Path2Models BMID000000140316: Citrate cycle (TCA cycle)
Organism: Bartonella bacilliformis (strain ATCC 35685 / KC583)
23 reactions and 23 genes.
The model assigns no subsystems; reactions are grouped by the KEGG pathway of their KEGG reaction, so a group may be only a fragment of its pathway. Arrows are two-way because the pipeline did not curate directions.

- H(+) + oxalatosuccinate(3-) <-> CO(2) + 2-oxoglutarate in the intracellular. oxalosuccinate carboxy-lyase (2-oxoglutarate-forming) (EC 1.1.1.41, 1.1.1.42, 4.1.1.-), encoded by BARBAKC583_RS03615 [BARBAKC583_0743]. KEGG R00268.
- 2 H(+) + 2-oxoglutarate + Thiamine diphosphate <-> CO(2) + 3-Carboxy-1-hydroxypropyl-ThPP in the intracellular. R00621 (EC 1.2.4.2), encoded by BARBAKC583_RS00135 [BARBAKC583_0025] or odhB [BARBAKC583_0026] or lpdA [BARBAKC583_0027] or lpdA [BARBAKC583_0537]. KEGG R00621.
- [Dihydrolipoyllysine-residue succinyltransferase] S-succinyldihydrolipoyllysine + Thiamine diphosphate <-> 3-Carboxy-1-hydroxypropyl-ThPP + Enzyme N6-(lipoyl)lysine in the intracellular. R03316 (EC 1.2.4.2), encoded by BARBAKC583_RS00135 [BARBAKC583_0025] or odhB [BARBAKC583_0026] or lpdA [BARBAKC583_0027] or lpdA [BARBAKC583_0537]. KEGG R03316.
- H(+) + [Dihydrolipoyllysine-residue acetyltransferase] S-acetyldihydrolipoyllysine + Thiamine diphosphate <-> 2-Hydroxyethyl-ThPP + Enzyme N6-(lipoyl)lysine in the intracellular. R03270 (EC 1.2.4.1), encoded by pdhA [BARBAKC583_0534] or BARBAKC583_RS02575 [BARBAKC583_0535] or lpdA [BARBAKC583_0027] or BARBAKC583_RS02580 [BARBAKC583_0536] or lpdA [BARBAKC583_0537]. KEGG R03270.
- H(+) + H(+) + pyruvate + Thiamine diphosphate <-> CO(2) + 2-Hydroxyethyl-ThPP in the intracellular. pyruvate:thiamin diphosphate acetaldehydetransferase (decarboxylating) (EC 1.2.4.1, 2.2.1.6, 4.1.1.1), encoded by pdhA [BARBAKC583_0534] or BARBAKC583_RS02575 [BARBAKC583_0535] or lpdA [BARBAKC583_0027] or BARBAKC583_RS02580 [BARBAKC583_0536] or lpdA [BARBAKC583_0537] or MetaCyc_GHRY_534_MONOMER or MetaCyc_GHRY_535_MONOMER. KEGG R00014.
- H(+) + CO(2) + reduced ferredoxin + acetyl-CoA(4-) <-> CoA + oxidized ferredoxin + pyruvate in the intracellular. pyruvate:ferredoxin 2-oxidoreductase (CoA-acetylating) (EC 1.2.7.-, 1.2.7.1), encoded by lpdA [BARBAKC583_0027] or pdhA [BARBAKC583_0534] or BARBAKC583_RS02575 [BARBAKC583_0535] or BARBAKC583_RS02580 [BARBAKC583_0536] or lpdA [BARBAKC583_0537]. KEGG R01196.
- 2 H(+) + CO(2) + 2 reduced ferredoxin + succinyl-CoA(5-) <-> CoA + 2 oxidized ferredoxin + 2-oxoglutarate in the intracellular. 2-oxoglutarate:ferredoxin oxidoreductase (decarboxylating) (EC 1.2.7.3), encoded by BARBAKC583_RS00135 [BARBAKC583_0025] or odhB [BARBAKC583_0026] or lpdA [BARBAKC583_0027] or lpdA [BARBAKC583_0537]. KEGG R01197.
- NAD(+) + isocitrate(3-) <-> NADH(2-) + CO(2) + 2-oxoglutarate in the intracellular. Isocitrate:NAD+ oxidoreductase (decarboxylating) (EC 1.1.1.286, 1.1.1.41), encoded by BARBAKC583_RS03615 [BARBAKC583_0743]. KEGG R00709.
- CO(2) + ADP + phosphoenolpyruvate <-> ATP + oxaloacetate in the intracellular. ATP:oxaloacetate carboxy-lyase (transphosphorylating;phosphoenolpyruvate-forming) (EC 4.1.1.49), no gene assigned. KEGG R00341.
- H2O + acetyl-CoA(4-) + oxaloacetate <-> H(+) + CoA + citrate in the intracellular. acetyl-CoA:oxaloacetate C-acetyltransferase (thioester-hydrolysing) (EC 2.3.3.1, 2.3.3.3, 4.1.3.7), encoded by gltA [BARBAKC583_0599] or MetaCyc_GHRY_599_MONOMER. KEGG R00351.
- H2O + cis-aconitate(3-) <-> citrate in the intracellular. citrate hydro-lyase (cis-aconitate-forming) (EC 4.2.1.3, 4.2.1.4), encoded by acnA [BARBAKC583_1282] or MetaCyc_GHRY_1283_MONOMER. KEGG R01325.
- CoA + citrate + ATP <-> acetyl-CoA(4-) + oxaloacetate + ADP + phosphate in the intracellular. acetyl-CoA:oxaloacetate C-acetyltransferase [(pro-S)-carboxymethyl-forming, ADP-phosphorylating] (EC 2.3.3.8, 4.1.3.6), encoded by gltA [BARBAKC583_0599]. KEGG R00352.
- dihydrolipoylprotein + acetyl-CoA(4-) <-> CoA + [Dihydrolipoyllysine-residue acetyltransferase] S-acetyldihydrolipoyllysine in the intracellular. acetyl-CoA:enzyme N6-(dihydrolipoyl)lysine S-acetyltransferase (EC 2.3.1.12), encoded by BARBAKC583_RS02580 [BARBAKC583_0536] or lpdA [BARBAKC583_0027] or pdhA [BARBAKC583_0534] or BARBAKC583_RS02575 [BARBAKC583_0535] or lpdA [BARBAKC583_0537]. KEGG R02569.
- H(+) + NADH(2-) + oxaloacetate <-> NAD(+) + (S)-malate in the intracellular. (S)-malate:NAD+ oxidoreductase (EC 1.1.1.299, 1.1.1.37, 1.1.1.38), encoded by mdh [BARBAKC583_0022] or MetaCyc_GHRY_22_MONOMER. KEGG R00342.
- H2O + fumarate(2-) <-> (S)-malate in the intracellular. (S)-malate hydro-lyase (fumarate-forming) (EC 4.2.1.2), encoded by fumC [BARBAKC583_1174] or MetaCyc_GHRY_1175_MONOMER. KEGG R01082.
- H(+) + NADH(2-) + Enzyme N6-(lipoyl)lysine <-> dihydrolipoylprotein + NAD(+) in the intracellular. enzyme N6-(dihydrolipoyl)lysine:NAD+ oxidoreductase (EC 1.8.1.4), encoded by lpdA [BARBAKC583_0027] or lpdA [BARBAKC583_0537] or BARBAKC583_RS00135 [BARBAKC583_0025] or odhB [BARBAKC583_0026] or pdhA [BARBAKC583_0534] or BARBAKC583_RS02575 [BARBAKC583_0535] or BARBAKC583_RS02580 [BARBAKC583_0536]. KEGG R07618.
- dihydrolipoylprotein + succinyl-CoA(5-) <-> CoA + [Dihydrolipoyllysine-residue succinyltransferase] S-succinyldihydrolipoyllysine in the intracellular. succinyl-CoA:enzyme N6-(dihydrolipoyl)lysine S-succinyltransferase (EC 2.3.1.61), encoded by odhB [BARBAKC583_0026] or BARBAKC583_RS00135 [BARBAKC583_0025] or lpdA [BARBAKC583_0027] or lpdA [BARBAKC583_0537]. KEGG R02570.
- H(+) + oxalatosuccinate(3-) + NADPH <-> NADP(+) + isocitrate(3-) in the intracellular. Isocitrate:NADP+ oxidoreductase (EC 1.1.1.42), encoded by BARBAKC583_RS03615 [BARBAKC583_0743]. KEGG R01899.
- H2O + cis-aconitate(3-) <-> isocitrate(3-) in the intracellular. isocitrate hydro-lyase (cis-aconitate-forming) (EC 4.2.1.3), encoded by acnA [BARBAKC583_1282]. KEGG R01900.
- ADP + phosphate + succinyl-CoA(5-) <-> CoA + succinate(2-) + ATP in the intracellular. Succinate:CoA ligase (ADP-forming) (EC 6.2.1.4, 6.2.1.5), encoded by sucC [BARBAKC583_0023] or sucD [BARBAKC583_0024]. KEGG R00405.
- H(+) + CoA + succinate(2-) + GTP <-> GDP(2-) + phosphate + succinyl-CoA(5-) in the intracellular. Succinate:CoA ligase (GDP-forming) (EC 6.2.1.4), encoded by sucC [BARBAKC583_0023] or sucD [BARBAKC583_0024]. KEGG R00432.
- H(+) + phosphate + IDP + succinyl-CoA(5-) <-> CoA + succinate(2-) + ITP(3-) in the intracellular. Succinate:CoA ligase (IDP-forming) (EC 6.2.1.4), encoded by sucC [BARBAKC583_0023] or sucD [BARBAKC583_0024]. KEGG R00727.
- succinate(2-) + Ubiquinone <-> Ubiquinol + fumarate(2-) in the intracellular. Succinate:ubiquinone oxidoreductase (EC 1.3.5.1), encoded by sdhC [BARBAKC583_0088] or sdhD [BARBAKC583_0089] or sdhA [BARBAKC583_0090] or BARBAKC583_RS00465 [BARBAKC583_0091]. KEGG R02164.

Genes: pdhA, BARBAKC583_RS02575, lpdA, BARBAKC583_RS02580, MetaCyc_GHRY_534_MONOMER, MetaCyc_GHRY_535_MONOMER, BARBAKC583_RS00135, odhB, sucC, sucD, BARBAKC583_RS03615, fumC, MetaCyc_GHRY_1175_MONOMER, acnA, MetaCyc_GHRY_1283_MONOMER, gltA, MetaCyc_GHRY_599_MONOMER, mdh, MetaCyc_GHRY_22_MONOMER, sdhC, sdhD, sdhA, BARBAKC583_RS00465